Membrane Lipid Metabolism in Streptomyces alni CGMCC 4 3510
Subsystem of EMBL GEMs Streptomyces alni CGMCC 4 3510, a genome-scale metabolic model of Streptomyces alni CGMCC 4 3510. It holds 51 reactions and 27 genes.
The model file names no subsystems; reactions are grouped by the subsystem or pathway that their identifiers have in BiGG, VMH, KEGG or MetaCyc, so a group may be only a fragment of its pathway.

reaction | equation | compartment | EC | gene rule | PMID
ACOAD1f: Acyl-CoA dehydrogenase (butanoyl-CoA) | Butanoyl-CoA + FAD <-> Crotonoyl-CoA + FADH2 | cytosol | 1.3.99.3 | WP_093711323.1 or WP_093711887.1 or WP_093712937.1 or WP_093713523.1 or WP_093714039.1 or WP_093715026.1 or WP_093716414.1 | -
ECOAH1: 3-hydroxyacyl-CoA dehydratase (3-hydroxybutanoyl-CoA) | (S)-3-Hydroxybutanoyl-CoA <-> Crotonoyl-CoA + H2O | cytosol | 4.2.1.55 | WP_093711420.1 or WP_093713454.1 or WP_093716161.1 or WP_093716400.1 or WP_093717122.1 | -
ACOAD2f: Acyl-CoA dehydrogenase (hexanoyl-CoA) | FAD + Hexanoyl-CoA (n-C6:0CoA) <-> FADH2 + Trans-Hex-2-enoyl-CoA | cytosol | 1.3.99.3 | WP_093711323.1 or WP_093711887.1 or WP_093712937.1 or WP_093713523.1 or WP_093714039.1 or WP_093715026.1 or WP_093716414.1 | -
ECOAH2: 3-hydroxyacyl-CoA dehydratase (3-hydroxyhexanoyl-CoA) | (S)-3-Hydroxyhexanoyl-CoA <-> H2O + Trans-Hex-2-enoyl-CoA | cytosol | 4.2.1.74 | WP_093711420.1 or WP_093713454.1 or WP_093714373.1 or WP_093716161.1 or WP_093716400.1 or WP_093717122.1 | -
ACOAD3f: Acyl-CoA dehydrogenase (octanoyl-CoA) | FAD + Octanoyl-CoA (n-C8:0CoA) <-> FADH2 + Trans-Oct-2-enoyl-CoA | cytosol | 1.3.99.3 | WP_093711887.1 or WP_093712937.1 or WP_093713523.1 or WP_093714039.1 or WP_093715026.1 or WP_093716414.1 | -
ECOAH3: 3-hydroxyacyl-CoA dehydratase (3-hydroxyoctanoyl-CoA) | (S)-3-Hydroxyoctanoyl-CoA <-> H2O + Trans-Oct-2-enoyl-CoA | cytosol | 4.2.1.74 | WP_093711420.1 or WP_093713454.1 or WP_093714373.1 or WP_093716161.1 or WP_093716400.1 or WP_093717122.1 | -
ACOAD5f: Acyl-CoA dehydrogenase (dodecanoyl-CoA) | Dodecanoyl-CoA (n-C12:0CoA) + FAD -> Trans-Dodec-2-enoyl-CoA + FADH2 | cytosol | 1.3.99.3 | WP_093711887.1 or WP_093712937.1 or WP_093713523.1 or WP_093714039.1 or WP_093715026.1 or WP_093716414.1 | -
ECOAH5: 3-hydroxyacyl-CoA dehydratase (3-hydroxydodecanoyl-CoA) | (S)-3-Hydroxydodecanoyl-CoA <-> Trans-Dodec-2-enoyl-CoA + H2O | cytosol | 4.2.1.74 | WP_093711420.1 or WP_093713454.1 or WP_093716161.1 or WP_093716400.1 or WP_093717122.1 | -
ACOAD6f: Acyl-CoA dehydrogenase (tetradecanoyl-CoA) | FAD + Tetradecanoyl-CoA (n-C14:0CoA) <-> FADH2 + Trans-Tetradec-2-enoyl-CoA | cytosol | 1.3.99.3 | WP_093711887.1 or WP_093712937.1 or WP_093713523.1 or WP_093714039.1 or WP_093715026.1 or WP_093716414.1 | -
CTECOAI6: 3-cis-2-trans-enoyl-CoA isomerase | Tetradecenoyl-CoA (n-C14:1CoA) <-> Trans-Tetradec-2-enoyl-CoA | cytosol | 5.3.3.8 | WP_093711420.1 or WP_093716161.1 or WP_093716400.1 or WP_093717122.1 | -
ECOAH6: 3-hydroxyacyl-CoA dehydratase (3-hydroxytetradecanoyl-CoA) | (S)-3-Hydroxytetradecanoyl-CoA <-> H2O + Trans-Tetradec-2-enoyl-CoA | cytosol | 4.2.1.74 | WP_093711420.1 or WP_093713454.1 or WP_093714373.1 or WP_093716161.1 or WP_093716400.1 or WP_093717122.1 | -
ACOAD8f: Acyl-CoA dehydrogenase (octadecanoyl-CoA) | FAD + Stearoyl-CoA (n-C18:0CoA) <-> FADH2 + Trans-Octadec-2-enoyl-CoA | cytosol | - | WP_093711887.1 or WP_093712937.1 or WP_093713523.1 or WP_093714039.1 or WP_093715026.1 or WP_093716414.1 | -
CTECOAI8: 3-cis-2-trans-enoyl-CoA isomerase | Octadecenoyl-CoA (n-C18:1CoA) <-> Trans-Octadec-2-enoyl-CoA | cytosol | 5.3.3.8 | WP_093711420.1 or WP_093716161.1 or WP_093716400.1 or WP_093717122.1 | -
ECOAH8: 3-hydroxyacyl-CoA dehydratase (3-hydroxyoctadecanoyl-CoA) | (S)-3-Hydroxyoctadecanoyl-CoA <-> H2O + Trans-Octadec-2-enoyl-CoA | cytosol | 4.2.1.134 | WP_093711420.1 or WP_093713454.1 or WP_093716161.1 or WP_093716400.1 or WP_093717122.1 | -
CTECOAI7: 3-cis-2-trans-enoyl-CoA isomerase | Hexadecenoyl-CoA (n-C16:1CoA) <-> Trans-Hexadec-2-enoyl-CoA | cytosol | 5.3.3.8 | WP_093711420.1 or WP_093716161.1 or WP_093716400.1 or WP_093717122.1 | -
ACOAD7f: Acyl-CoA dehydrogenase (hexadecanoyl-CoA) | FAD + Palmitoyl-CoA (n-C16:0CoA) <-> FADH2 + Trans-Hexadec-2-enoyl-CoA | cytosol | 1.3.99.3 | WP_093711887.1 or WP_093712937.1 or WP_093713523.1 or WP_093714039.1 or WP_093715026.1 or WP_093716414.1 | -
ECOAH7: 3-hydroxyacyl-CoA dehydratase (3-hydroxyhexadecanoyl-CoA) | (S)-3-Hydroxyhexadecanoyl-CoA <-> H2O + Trans-Hexadec-2-enoyl-CoA | cytosol | 4.2.1.74 | WP_093711420.1 or WP_093713454.1 or WP_093714373.1 or WP_093716161.1 or WP_093716400.1 or WP_093717122.1 | -
ACACT1r: Acetyl-CoA C-acetyltransferase | 2 Acetyl-CoA <-> Acetoacetyl-CoA + CoA | cytosol | 2.3.1.9 | WP_093711610.1 or WP_093711659.1 or WP_093713111.1 or WP_093714066.1 or WP_093715083.1 or WP_093716385.1 | -
HACD1: 3-hydroxyacyl-CoA dehydrogenase (acetoacetyl-CoA) | Acetoacetyl-CoA + H+ + NADH <-> (S)-3-Hydroxybutanoyl-CoA + NAD+ | cytosol | 1.1.1.35 | WP_093713454.1 or WP_093713495.1 or WP_093715242.1 | -
HACD1i: 3-hydroxyacyl-CoA dehydrogenase (acetoacetyl-CoA) | (S)-3-Hydroxybutanoyl-CoA + NAD+ -> Acetoacetyl-CoA + H+ + NADH | cytosol | 1.1.1.35 | WP_093713454.1 | -
KAT1: 3-ketoacyl-CoA thiolase | Acetoacetyl-CoA + CoA -> 2 Acetyl-CoA | cytosol | 2.3.1.9 | WP_093713111.1 | -
ACACT2r: Acetyl-CoA C-acyltransferase (butanoyl-CoA) (r) | Acetyl-CoA + Butanoyl-CoA <-> 3-Oxohexanoyl-CoA + CoA | cytosol | 2.3.1.9 | WP_093711659.1 or WP_093713111.1 or WP_093713453.1 | -
HACD2: 3-hydroxyacyl-CoA dehydrogenase (3-oxohexanoyl-CoA) | 3-Oxohexanoyl-CoA + H+ + NADH <-> (S)-3-Hydroxyhexanoyl-CoA + NAD+ | cytosol | 1.1.1.35 | WP_093713454.1 or WP_093713495.1 or WP_093715242.1 | -
HACD2i: 3-hydroxyacyl-CoA dehydrogenase (3-oxohexanoyl-CoA) | (S)-3-Hydroxyhexanoyl-CoA + NAD+ -> 3-Oxohexanoyl-CoA + H+ + NADH | cytosol | 1.1.1.35 | WP_093713454.1 | -
ACACT3r: Acetyl-CoA C-acyltransferase (hexanoyl-CoA) (r) | Acetyl-CoA + Hexanoyl-CoA (n-C6:0CoA) <-> 3-Oxooctanoyl-CoA + CoA | cytosol | 2.3.1.9 | WP_093711659.1 or WP_093713111.1 or WP_093713453.1 | -
HACD3: 3-hydroxyacyl-CoA dehydrogenase (3-oxooctanoyl-CoA) | 3-Oxooctanoyl-CoA + H+ + NADH <-> (S)-3-Hydroxyoctanoyl-CoA + NAD+ | cytosol | 1.1.1.35 | WP_093713454.1 or WP_093713495.1 or WP_093715242.1 | -
HACD3i: 3-hydroxyacyl-CoA dehydrogenase (3-oxooctanoyl-CoA) | (S)-3-Hydroxyoctanoyl-CoA + NAD+ -> 3-Oxooctanoyl-CoA + H+ + NADH | cytosol | 1.1.1.35 | WP_093713454.1 | -
ACACT4r: Acetyl-CoA C-acyltransferase (octanoyl-CoA) (r) | Acetyl-CoA + Octanoyl-CoA (n-C8:0CoA) <-> 3-Oxodecanoyl-CoA + CoA | cytosol | 2.3.1.9 | WP_093711659.1 or WP_093713111.1 or WP_093713453.1 | -
HACD4: 3-hydroxyacyl-CoA dehydrogenase (3-oxodecanoyl-CoA) | 3-Oxodecanoyl-CoA + H+ + NADH <-> (S)-3-Hydroxydecanoyl-CoA + NAD+ | cytosol | 1.1.1.35 | WP_093713454.1 or WP_093713495.1 or WP_093715242.1 | -
ECOAH4: 3-hydroxyacyl-CoA dehydratase (3-hydroxydecanoyl-CoA) | (S)-3-Hydroxydecanoyl-CoA <-> Trans-Dec-2-enoyl-CoA + H2O | cytosol | 4.2.1.74 | WP_093711420.1 or WP_093713454.1 or WP_093714373.1 or WP_093716161.1 or WP_093716400.1 or WP_093717122.1 | -
ACOAD4f: Acyl-CoA dehydrogenase (decanoyl-CoA) | Decanoyl-CoA (n-C10:0CoA) + FAD <-> Trans-Dec-2-enoyl-CoA + FADH2 | cytosol | 1.3.99.3 | WP_093711887.1 or WP_093712937.1 or WP_093713523.1 or WP_093714039.1 or WP_093715026.1 or WP_093716414.1 | -
HACD4i: 3-hydroxyacyl-CoA dehydrogenase (3-oxodecanoyl-CoA) | (S)-3-Hydroxydecanoyl-CoA + NAD+ -> 3-Oxodecanoyl-CoA + H+ + NADH | cytosol | 1.1.1.35 | WP_093713454.1 | -
ACACT6r: Acetyl-CoA C-acyltransferase (dodecanoyl-CoA) (r) | Acetyl-CoA + Dodecanoyl-CoA (n-C12:0CoA) <-> 3-Oxotetradecanoyl-CoA + CoA | cytosol | 2.3.1.9 | WP_093711659.1 or WP_093713111.1 | -
HACD6: 3-hydroxyacyl-CoA dehydrogenase (3-oxotetradecanoyl-CoA) | 3-Oxotetradecanoyl-CoA + H+ + NADH <-> (S)-3-Hydroxytetradecanoyl-CoA + NAD+ | cytosol | 1.1.1.35 | WP_093713454.1 or WP_093713495.1 or WP_093715242.1 | -
HACD6i: 3-hydroxyacyl-CoA dehydrogenase (3-oxotetradecanoyl-CoA) | (S)-3-Hydroxytetradecanoyl-CoA + NAD+ -> 3-Oxotetradecanoyl-CoA + H+ + NADH | cytosol | 1.1.1.35 | WP_093713454.1 | -
ACACT7r: Acetyl-CoA C-acyltransferase (tetradecanoyl-CoA) (r) | Acetyl-CoA + Tetradecanoyl-CoA (n-C14:0CoA) <-> 3-Oxohexadecanoyl-CoA + CoA | cytosol | 2.3.1.9 | WP_093711659.1 or WP_093713111.1 or WP_093713453.1 | -
HACD7: 3-hydroxyacyl-CoA dehydrogenase (3-oxohexadecanoyl-CoA) | 3-Oxohexadecanoyl-CoA + H+ + NADH <-> (S)-3-Hydroxyhexadecanoyl-CoA + NAD+ | cytosol | 1.1.1.35 | WP_093713454.1 or WP_093713495.1 or WP_093715242.1 | -
HACD7i: 3-hydroxyacyl-CoA dehydrogenase (3-oxohexadecanoyl-CoA) | (S)-3-Hydroxyhexadecanoyl-CoA + NAD+ -> 3-Oxohexadecanoyl-CoA + H+ + NADH | cytosol | 1.1.1.35 | WP_093713454.1 | -
ACACT8r: Acetyl-CoA acyltransferase (hexadecanoyl-CoA), (r) | 3-Oxooctadecanoyl-CoA + CoA <-> Acetyl-CoA + Palmitoyl-CoA (n-C16:0CoA) | cytosol | - | WP_093711659.1 or WP_093713111.1 | -
ACCOAC: Acetyl-CoA carboxylase | Acetyl-CoA + ATP + Bicarbonate -> ADP + H+ + Malonyl-CoA + Phosphate | cytosol | 6.4.1.2 | - | -
MCOATA: Malonyl-CoA-ACP transacylase | Acyl carrier protein + Malonyl-CoA <-> CoA + Malonyl-[acyl-carrier protein] | cytosol | 2.3.1.86 | WP_093714006.1 or WP_093715793.1 or (WP_093713918.1 and WP_093715793.1) | -
KAS14: Beta-ketoacyl-ACP synthase | Acetyl-ACP + H+ + Malonyl-[acyl-carrier protein] -> Acyl carrier protein + Acetoacetyl-ACP + CO2 | cytosol | 2.3.1.86 | WP_093713919.1 | -
ACOATA: Acetyl-CoA ACP transacylase | Acyl carrier protein + Acetyl-CoA <-> Acetyl-ACP + CoA | cytosol | 2.3.1.86 | WP_093713919.1 | -
KAS15: Beta-ketoacyl-ACP synthase (2) | Acetyl-CoA + H+ + Malonyl-[acyl-carrier protein] -> Acetoacetyl-ACP + CO2 + CoA | cytosol | 2.3.1.180 | WP_093713919.1 | -
KAS16: 3-hydroxy-myristoyl-ACP synthesis | Dodecanoyl-ACP (n-C12:0ACP) + 2 H+ + Malonyl-[acyl-carrier protein] + NADPH -> (R)-3-Hydroxytetradecanoyl-[acyl-carrier protein] + Acyl carrier protein + CO2 + NADP+ | cytosol | - | WP_093712972.1 and WP_093713919.1 | -
MACPD: Malonyl-ACP decarboxylase | H+ + Malonyl-[acyl-carrier protein] -> Acetyl-ACP + CO2 | cytosol | 4.1.1.87 | WP_093713919.1 | -
ACACT5r: Acetyl-CoA C-acyltransferase (decanoyl-CoA) (r) | 3-Oxododecanoyl-CoA + CoA -> Acetyl-CoA + Decanoyl-CoA (n-C10:0CoA) | cytosol | 2.3.1.9 | WP_093711659.1 or WP_093713111.1 | -
HACD5: 3-hydroxyacyl-CoA dehydrogenase (3-oxododecanoyl-CoA) | 3-Oxododecanoyl-CoA + H+ + NADH <-> (S)-3-Hydroxydodecanoyl-CoA + NAD+ | cytosol | 1.1.1.35 | WP_093713454.1 or WP_093713495.1 or WP_093715242.1 | -
HACD5i: 3-hydroxyacyl-CoA dehydrogenase (3-oxododecanoyl-CoA) | (S)-3-Hydroxydodecanoyl-CoA + NAD+ -> 3-Oxododecanoyl-CoA + H+ + NADH | cytosol | 1.1.1.35 | WP_093713454.1 | -
HACD8: 3-hydroxyacyl-CoA dehydrogenase (3-oxooctadecanoyl-CoA), peroxisomal | 3-Oxooctadecanoyl-CoA + H+ + NADH <-> (S)-3-Hydroxyoctadecanoyl-CoA + NAD+ | cytosol | 1.1.1.35 | WP_093713454.1 or WP_093713495.1 or WP_093715242.1 | -
HACD8i: 3-hydroxyacyl-CoA dehydrogenase (3-oxooctadecanoyl-CoA) | (S)-3-Hydroxyoctadecanoyl-CoA + NAD+ -> 3-Oxooctadecanoyl-CoA + H+ + NADH | cytosol | 1.1.1.35 | WP_093713454.1 | -